Gut microbiome atlas model msp_0276: Glyoxylate and dicarboxylate metabolism
Organism: Flavonifractor sp. An10 (metagenomic species pangenome msp_0276)
9 reactions.
The model file names no subsystems; reactions are grouped by the subsystem or pathway that their identifiers have in BiGG, VMH, KEGG or MetaCyc, so a group may be only a fragment of its pathway.

- 4-Hydroxy-2-oxoglutarate -> Pyruvate + Glyoxalate in the cytosol. 4-Hydroxy-2-oxoglutarate glyoxylate-lyase (EC 4.1.3.16, 4.1.1.3, 4.1.2.14), no gene assigned.
- NAD + Formate -> NADH + CO2 in the cytosol. Formate:NAD+ oxidoreductase (EC 1.2.1.2), no gene assigned.
- NAD + Glycine + Tetrahydrofolate <-> NADH + CO2 + NH3 + 5-10-Methylenetetrahydrofolate in the cytosol. glycine synthase (EC 2.1.2.10), no gene assigned.
- H2O + 2-Phosphoglycolate -> Phosphate + H+ + Glycolate in the cytosol. 2-Phosphoglycolate phosphohydrolase (EC 3.1.3.18), no gene assigned.
- O2 + Glycolate -> H2O2 + Glyoxalate in the cytosol. (S)-2-Hydroxy-acid:oxygen 2-oxidoreductase (EC 1.1.3.15), no gene assigned.
- NADH + H+ + Tartronate semialdehyde -> NAD + Glycerate in the cytosol. (R)-Glycerate:NAD+ oxidoreductase (EC 1.1.1.60), no gene assigned.
- NADPH + H+ + Tartronate semialdehyde -> NADP + Glycerate in the cytosol. (R)-Glycerate:NADP+ oxidoreductase (EC 1.1.1.60), no gene assigned.
- (R)-3-Hydroxybutanoyl-CoA <-> H2O + Crotonyl-CoA in the cytosol. (3R)-3-Hydroxybutanoyl-CoA hydro-lyase (EC 4.2.1.55), no gene assigned.
- 2-Oxoglutarate + L-Glutamine + 2 H+ + 2 Reducedferredoxin -> 2 L-Glutamate + 2 Oxidizedferredoxin in the cytosol. L-Glutamate:ferredoxin oxidoreductase (transaminating) (EC 1.4.7.1), no gene assigned.